One subsystem of AGORA2 Anaerostipes caccae DSM 14662, a genome-scale metabolic model of Anaerostipes caccae DSM 14662, version 2.01: 54 reactions and 43 genes.

1. Adenylate Kinase, EC 2.7.4.3
   AMP + ATP <=> 2 ADP  (cytosol)
   Genes: 411490.6.2967_17.peg
   Rhea 12976; KEGG R00127; MetaNetX MNXR95450

2. adenylate kinase (dTTP)
   AMP + dTTP <=> ADP + dTDP  (cytosol)
   Genes: 411490.6.2967_17.peg

3. Adentylate Kinase (GTP), EC 2.7.4.10, 2.7.4.4
   AMP + GTP <=> ADP + GDP  (cytosol)
   Genes: 411490.6.2967_17.peg
   MetaNetX MNXR95452

4. ADPribose Diphosphatase, EC 3.6.1.13
   ADPribose + H2O => AMP + 2 H+ + alpha-D-Ribose 5-phosphate  (cytosol)
   Genes: 411490.6.peg.971
   MetaNetX MNXR95480

5. Adenylosuccinate Synthase, EC 6.3.4.4
   L-aspartate + GTP + IMP => N6-(1,2-Dicarboxyethyl)-AMP + GDP + 2 H+ + phosphate  (cytosol)
   Genes: 411490.6.1056.peg
   Rhea 15756; KEGG R01135; MetaNetX MNXR95495

6. 3, 5-Bisphosphate Nucleotidase, EC 3.1.3.7, 3.1.3.97
   H2O + adenosine 3,5-bismonophosphate(4-) => AMP + phosphate  (cytosol)
   Rhea 10043; KEGG R00188; MetaNetX MNXR96321

7. CTP Synthase (NH3), EC 6.3.4.2
   ATP + Ammonium + UTP => ADP + CTP + 2 H+ + phosphate  (cytosol)
   Genes: 411490.6.peg.914
   Rhea 16600; KEGG R00571; MetaNetX MNXR96944

8. adenylate kinase (CTP)
   AMP + CTP <=> ADP + CDP  (cytosol)
   Genes: 411490.6.2967_17.peg

9. Cytidylate Kinase (CMP), EC 2.7.4.14, 2.7.4.25
   ATP + CMP <=> ADP + CDP  (cytosol)
   Genes: (411490.6.peg.1013 and 411490.6.peg.1014) or 411490.6.peg.1455 or 411490.6.peg.3350 or (411490.6.peg.499 and 411490.6.peg.501)
   Rhea 11603; KEGG R00512; MetaNetX MNXR97047

10. Ribonucleoside-Diphosphate Reductase (CDP), EC 1.17.4.1
   CDP + Reduced thioredoxin => dCDP + H2O + Oxidized thioredoxin  (cytosol)
   Genes: 411490.6.peg.2862 and 411490.6.peg.2863
   KEGG R02024; MetaNetX MNXR104064

11. adenylate kinase (dCTP)
   AMP + dCTP <=> ADP + dCDP  (cytosol)
   Genes: 411490.6.2967_17.peg

12. Cytidylate Kinase (dCMP), EC 2.7.4.13, 2.7.4.14, 2.7.4.25
   ATP + dCMP <=> ADP + dCDP  (cytosol)
   Genes: (411490.6.peg.1013 and 411490.6.peg.1014) or 411490.6.peg.1455 or 411490.6.peg.3350 or (411490.6.peg.499 and 411490.6.peg.501)
   Rhea 25097; KEGG R01665; MetaNetX MNXR97053

13. ribonucleoside-triphosphate reductase (CTP), EC 1.17.4.2
   CTP + Reduced thioredoxin => dCTP + H2O + Oxidized thioredoxin  (cytosol)
   Genes: 411490.6.peg.1671 or 411490.6.peg.2661 or 411490.6.peg.2983
   KEGG R02022; MetaNetX MNXR104076

14. ATPcytidine 5-Phosphotransferase, EC 2.7.1.213, 2.7.1.48
   ATP + Cytidine => ADP + CMP + H+  (cytosol)
   Genes: 411490.6.peg.1854
   Rhea 24677; KEGG R00513; MetaNetX MNXR97041

15. cytidine kinase (GTP), EC 2.7.1.213, 2.7.1.48
   Cytidine + GTP => CMP + GDP + H+  (cytosol)
   Genes: 411490.6.peg.1854
   Rhea 28165; KEGG R00517; MetaNetX MNXR97042

16. ITPcytidine 5-phosphotransferase, EC 2.7.4.14
   Cytidine + ITP(3-) => CMP + H+ + IDP(3-)  (cytosol)
   Genes: (411490.6.peg.1013 and 411490.6.peg.1014) or 411490.6.peg.1455 or 411490.6.peg.3350 or (411490.6.peg.499 and 411490.6.peg.501)
   MetaNetX MNXR73711

17. UTPcytidine 5-phosphotransferase, EC 2.7.1.48
   Cytidine + UTP => CMP + H+ + UDP  (cytosol)
   Genes: 411490.6.peg.1854
   MetaNetX MNXR73672

18. Deoxyguanylate Kinase (dGMP:ATP), EC 2.7.4.12, 2.7.4.13, 2.7.4.8
   ATP + dGMP <=> ADP + dGDP  (cytosol)
   Genes: 411490.6.peg.1863
   Rhea 12700; KEGG R02090; MetaNetX MNXR97320

19. adenylate kinase (dGTP)
   AMP + dGTP <=> ADP + dGDP  (cytosol)
   Genes: 411490.6.2967_17.peg

20. Deoxyuridine Phosphorylase, EC 2.4.2.1, 2.4.2.2, 2.4.2.3, 2.4.2.4
   Deoxyuridine + phosphate <=> 2-Deoxy-D-ribose 1-phosphate + uracil  (cytosol)
   Genes: 411490.6.peg.1500 or 411490.6.peg.2651
   Rhea 22827; KEGG R02484; MetaNetX MNXR97818

21. IMP Dehydrogenase, EC 1.1.1.205
   H2O + IMP + NAD+ => H+ + NADH + Xanthosine 5-phosphate  (cytosol)
   Genes: 411490.6.2372_19.peg
   Rhea 11711; KEGG R01130; MetaNetX MNXR100830

22. GMP Synthase, EC 6.3.5.2
   ATP + L-glutamine + H2O + Xanthosine 5-phosphate => AMP + L-glutamate + GMP + 2 H+ + Diphosphate  (cytosol)
   Genes: 411490.6.2538_17.peg
   Rhea 11683; KEGG R01231; MetaNetX MNXR100384

23. Guanylate Kinase (GMP:ATP), EC 2.7.4.8
   ATP + GMP <=> ADP + GDP  (cytosol)
   Genes: 411490.6.peg.1863
   Rhea 20783; KEGG R00332; MetaNetX MNXR100144

24. guanylate kinase (GMPdATP), EC 2.7.4.8
   dATP + GMP <=> dADP + GDP  (cytosol)
   Genes: 411490.6.peg.1863
   MetaNetX MNXR69139

25. adenylate kinase (dATP)
   AMP + dATP <=> ADP + dADP  (cytosol)
   Genes: 411490.6.2967_17.peg

26. ATP:AMP Phosphotransferase Ec:2.7.4.11
   ATP + dAMP(2-) <=> ADP + dADP  (cytosol)
   Genes: 411490.6.peg.2967
   MetaNetX MNXR68634

27. 5-Nucleotidase (GMP), EC 3.1.3.5
   GMP + H2O => Guanosine + phosphate  (cytosol)
   Genes: 411490.6.peg.1222
   Rhea 27717; KEGG R01227; MetaNetX MNXR100381

28. Guanosine ribohydrolase, EC 3.2.2.1
   Guanosine + H2O => Guanine + D-ribose  (cytosol)
   Genes: 411490.6.peg.1616 and 411490.6.peg.1620
   MetaNetX MNXR69180

29. 5-Nucleotidase (XMP), EC 3.1.3.5
   H2O + Xanthosine 5-phosphate => phosphate + xanthosine  (cytosol)
   Genes: 411490.6.peg.1222
   Rhea 28533; KEGG R02719; MetaNetX MNXR102029

30. Purine-Nucleoside Phosphorylase (Xanthosine), EC 2.4.2.-, 2.4.2.1
   phosphate + xanthosine <=> alpha-D-Ribose 1-phosphate + Xanthine  (cytosol)
   Genes: 411490.6.peg.1500
   Rhea 27641; KEGG R02297; MetaNetX MNXR103349

31. Purine-Nucleoside Phosphorylase (Adenosine), EC 2.4.2.1
   Adenosine + phosphate <=> Adenine + alpha-D-Ribose 1-phosphate  (cytosol)
   Genes: 411490.6.peg.1500
   Rhea 27645; KEGG R01561; MetaNetX MNXR103343

32. adenine deaminase, EC 3.5.4.2
   Adenine + H2O + H+ => Hypoxanthine + Ammonium  (cytosol)
   Genes: 411490.6.peg.2858 or 411490.6.peg.3082
   Rhea 23691; KEGG R01244; MetaNetX MNXR95443

33. hypoxanthine dehydrogenase, EC 1.17.1.4
   H2O + Hypoxanthine + NAD+ => H+ + NADH + Xanthine  (cytosol)
   Genes: (411490.6.peg.195 and 411490.6.peg.196 and 411490.6.peg.197) or 411490.6.peg.2778 or 411490.6.peg.3467
   Rhea 24673; KEGG R01768; MetaNetX MNXR100747

34. Xanthosine hydrolase, EC 3.2.2.8
   H2O + xanthosine => D-ribose + Xanthine  (cytosol)
   Genes: 411490.6.peg.1616 and 411490.6.peg.1620
   MetaNetX MNXR70077

35. Inosine hydrolase, EC 3.2.2.8
   H2O + Inosine => Hypoxanthine + D-ribose  (cytosol)
   Genes: 411490.6.peg.1616 and 411490.6.peg.1620
   MetaNetX MNXR69281

36. 5-Nucleotidase (dAMP), EC 3.1.3.5, 3.1.3.89
   dAMP(2-) + H2O => 2-deoxyadenosine + phosphate  (cytosol)
   Genes: 411490.6.peg.1222
   Rhea 29374; KEGG R02088; MetaNetX MNXR102036

37. 5-Nucleotidase (AMP), EC 3.1.3.5
   AMP + H2O => Adenosine + phosphate  (cytosol)
   Genes: 411490.6.peg.1222
   Rhea 29378; KEGG R00183; MetaNetX MNXR102037

38. 5-Nucleotidase (dGMP), EC 3.1.3.5, 3.1.3.89
   dGMP + H2O => Deoxyguanosine + phosphate  (cytosol)
   Genes: 411490.6.peg.1222
   Rhea 29382; KEGG R01968; MetaNetX MNXR102038

39. guanosine-3,5-bis(diphosphate) 3-diphosphatase, EC 3.1.7.2
   H2O + Guanosine 3,5-bis(diphosphate) => GDP + Diphosphate  (cytosol)
   Genes: 411490.6.peg.3216
   MetaNetX MNXR69771

40. Ribonucleoside-Diphosphate Reductase (ADP), EC 1.17.4.1
   ADP + Reduced thioredoxin => dADP + H2O + Oxidized thioredoxin  (cytosol)
   Genes: 411490.6.peg.2862 and 411490.6.peg.2863
   KEGG R02017; MetaNetX MNXR104060

41. Ribonucleoside-Diphosphate Reductase (GDP), EC 1.17.4.1
   GDP + Reduced thioredoxin => dGDP + H2O + Oxidized thioredoxin  (cytosol)
   Genes: 411490.6.peg.2862 and 411490.6.peg.2863
   KEGG R02019; MetaNetX MNXR104062

42. Ribonucleoside-Diphosphate Reductase (UDP), EC 1.17.4.1
   Reduced thioredoxin + UDP => dUDP + H2O + Oxidized thioredoxin  (cytosol)
   Genes: 411490.6.peg.2862 and 411490.6.peg.2863
   KEGG R02018; MetaNetX MNXR104066

43. adenylate kinase (dUTP)
   AMP + dUTP <=> ADP + dUDP  (cytosol)
   Genes: 411490.6.2967_17.peg

44. ATP:dUMP Phosphotransferase, EC 3.2.1.18
   ATP + dUMP <=> ADP + dUDP  (cytosol)
   Genes: 411490.6.peg.1497
   MetaNetX MNXR70065

45. ribonucleoside-triphosphate reductase (ATP), EC 1.17.4.2
   ATP + Reduced thioredoxin => dATP + H2O + Oxidized thioredoxin  (cytosol)
   Genes: 411490.6.peg.1671 or 411490.6.peg.2661 or 411490.6.peg.2983
   KEGG R02014; MetaNetX MNXR104070

46. ribonucleoside-triphosphate reductase (GTP), EC 1.17.4.2
   GTP + Reduced thioredoxin => dGTP + H2O + Oxidized thioredoxin  (cytosol)
   Genes: 411490.6.peg.1671 or 411490.6.peg.2661 or 411490.6.peg.2983
   KEGG R02020; MetaNetX MNXR104073

47. Nucleoside triphosphate tripolyhydrolase, EC 3.1.5.1
   dGTP + H2O => Deoxyguanosine + triphosphate(5-)  (cytosol)
   Genes: 411490.6.peg.1330 or 411490.6.peg.1859 or 411490.6.peg.2531
   MetaNetX MNXR69563

48. adenylate kinase (Inorganic triphosphate), EC 2.7.4.3
   AMP + triphosphate(5-) <=> ADP + Diphosphate  (cytosol)
   Genes: 411490.6.peg.2967
   MetaNetX MNXR480

49. ribonucleoside-triphosphate reductase (UTP), EC 1.17.4.2
   Reduced thioredoxin + UTP => dUTP + H2O + Oxidized thioredoxin  (cytosol)
   Genes: 411490.6.peg.1671 or 411490.6.peg.2661 or 411490.6.peg.2983
   KEGG R02023; MetaNetX MNXR104079

50. Sulfate Adenylyltransferase, EC 2.7.7.4
   ATP + H+ + sulfate => 5-adenylyl sulfate(2-) + Diphosphate  (cytosol)
   Genes: 411490.6.3298_4.peg or 411490.6.3299_11.peg
   KEGG R00529; MetaNetX MNXR104240

51. Thymidylate Synthase, EC 2.1.1.45
   dUMP + 5,10-Methylenetetrahydrofolate => 7,8-Dihydrofolate + dTMP  (cytosol)
   Genes: 411490.6.155_20.peg
   KEGG R02101; MetaNetX MNXR104889

52. DTMP Kinase, EC 2.7.4.12, 2.7.4.13, 2.7.4.9
   ATP + dTMP => ADP + dTDP  (cytosol)
   Genes: (411490.6.peg.1085 and 411490.6.peg.1086) or 411490.6.peg.2474
   Rhea 13520; KEGG R02094; MetaNetX MNXR97804

53. UMP Kinase, EC 2.7.4.14, 2.7.4.22, 2.7.4.4
   ATP + UMP <=> ADP + UDP  (cytosol)
   Genes: 411490.6.peg.1497
   KEGG R00158; MetaNetX MNXR105118

54. Uridine triphosphate:AMP phosphotransferase, EC 2.7.4.10
   AMP + UTP <=> ADP + UDP  (cytosol)
   Genes: 411490.6.2967_17.peg
   MetaNetX MNXR73615

Genes: 411490.6.peg.2858, 411490.6.peg.3082, 411490.6.2967_17.peg, 411490.6.peg.2967, 411490.6.peg.971, 411490.6.1056.peg, 411490.6.peg.914, 411490.6.peg.1854, 411490.6.peg.1013, 411490.6.peg.1014, 411490.6.peg.1455, 411490.6.peg.3350, 411490.6.peg.499, 411490.6.peg.501, 411490.6.peg.1863, 411490.6.peg.1085, 411490.6.peg.1086, 411490.6.peg.2474, 411490.6.peg.1500, 411490.6.peg.2651, 411490.6.2538_17.peg, 411490.6.peg.1616, 411490.6.peg.1620, 411490.6.peg.195, 411490.6.peg.196, 411490.6.peg.197, 411490.6.peg.2778, 411490.6.peg.3467, 411490.6.2372_19.peg, 411490.6.peg.1222, 411490.6.peg.1330, 411490.6.peg.1859, 411490.6.peg.2531, 411490.6.peg.3216, 411490.6.peg.2862, 411490.6.peg.2863, 411490.6.peg.1671, 411490.6.peg.2661, 411490.6.peg.2983, 411490.6.3298_4.peg, 411490.6.3299_11.peg, 411490.6.155_20.peg, 411490.6.peg.1497

Subsystem: Nucleotide interconversion